One subsystem of allOutput (diCenzo-GC/S_meliloti_pSymA_swapping), a genome-scale metabolic model of an organism or community that the file does not name: 6 reactions and 9 genes.
The model file names no subsystems; reactions are grouped by the subsystem or pathway that their identifiers have in BiGG, VMH, KEGG or MetaCyc, so a group may be only a fragment of its pathway.

1. myo-Inositol 1-phosphate phosphahydrolase, EC 3.1.3.25
   H2O + Inositol 1-phosphate => H+ + Phosphate + L-Inositol  (cytosol)
   Genes: (smc03994 or smb20362 or smb20159 or smb20150) or ((smc03994))

2. myo-Inositol 4-phosphate phosphahydrolase, EC 3.1.3.25
   H2O + Inositol 4-phosphate => H+ + Phosphate + L-Inositol  (cytosol)
   Genes: (smc03994 or smb20362 or smb20159 or smb20150) or ((smc03994))

3. 5-Dehydro-2-deoxy-D-glyconate-6-phosphate, EC 4.1.2.29
   DKHP <=> 3-Oxopropanoate + Glycerone-phosphate  (cytosol)
   Genes: unknown gene

4. 2,4,6/3,5-Pentahydroxycyclohexanone hydro-lyase, EC 4.2.1.44
   2-Inosose => H2O + DKDI  (cytosol)
   Genes: smc00433 or (smc00433 or (Annotated_BL225C.CDS.11387 or Annotated_BL225C.CDS.11449))

5. rxn12147, EC 3.7.1.-, 3.7.1.22
   H2O + DKDI => H+ + 5-Deoxy glucuronic acid  (cytosol)
   Genes: smc01166 or (smc01166)

6. rxn12146, EC 5.3.1.-
   5-Deoxy glucuronic acid <=> DKH  (cytosol)
   Genes: smc00432 or (smc00432)

Genes: smc03994, smb20362, smb20159, smb20150, smc00433, Annotated_BL225C.CDS.11387, Annotated_BL225C.CDS.11449, smc00432, smc01166

Subsystem: Inositol phosphate metabolism